Path2Models BMID000000141433: Zeatin biosynthesis
Organism: Streptococcus suis (strain BM407)
1 reaction and 1 gene.
The model assigns no subsystems; reactions are grouped by the KEGG pathway of their KEGG reaction, so a group may be only a fragment of its pathway. Arrows are two-way because the pipeline did not curate directions.

1. delta2-isopentenyl-diphosphate:tRNA isopentenyltransferase, EC 2.5.1.75, 2.5.1.8
   Dimethylallyl diphosphate + polynucleotide <-> diphosphate(3-) + tRNA containing 6-isopentenyladenosine  (intracellular)
   Genes: miaA